One subsystem of Fischerella-sp-NIES-3754 (paromita98/RECONSTRUCTION-OF-GENOME-SCALE-METABOLIC-MODEL), a genome-scale metabolic model of an organism or community that the file does not name: 5 reactions and 5 genes.

reaction | equation | compartment | EC | gene rule | PMID
Cytidine aminohydrolase | H2O + H+ + Cytidine → NH3 + Uridine | cytosol | 3.5.4.5, 3.5.4.14 | - | -
Uridine ribohydrolase | H2O + Uridine ⇌ Uracil + D-Ribose | cytosol | 3.2.2.3 | NZ_AP017305_1_1846402_1847958 or NZ_AP017305_1_2326602_2328374 or NZ_AP017305_1_4086852_4085074 or NZ_AP017305_1_4193325_4191667 or NZ_AP017305_1_5127929_5129470 | -
Uridine ribohydrolase | H2O + Uridine ⇌ Uracil + beta-D-Ribofuranose | cytosol | 3.2.2.3 | NZ_AP017305_1_1846402_1847958 or NZ_AP017305_1_2326602_2328374 or NZ_AP017305_1_4086852_4085074 or NZ_AP017305_1_4193325_4191667 or NZ_AP017305_1_5127929_5129470 | -
Deoxycytidine aminohydrolase | H2O + H+ + Deoxycytidine → NH3 + Deoxyuridine | cytosol | 3.5.4.5, 3.5.4.14 | - | -
5'-deoxy-5-fluorocytidine aminohydrolase | H2O + H+ + 5'-Deoxy-5-fluorocytidine → NH3 + Doxifluridine | cytosol | 3.5.4.5, 3.5.4.14 | - | -

Subsystem: pyrimidine ribonucleosides salvage II